# Mycolic acid biosynthesis - Acinetobacter baumannii ATCC 17978
KEGG pathway acb00074
Organism: Acinetobacter baumannii ATCC 17978 (Prokaryotes > Bacteria > other Gammaproteobacteria > Acinetobacter)
Projected from a reference pathway through KEGG orthologs, so not all of it need apply to this organism.
Class: Metabolism > Lipid metabolism

Mycolic acids are alpha-alkyl, beta-hydroxy long-chain fatty acids, which are essential components of the cell walls of mycobacteria and related bacteria such as Nocardia and Rhodococcus. The structures of mycolic acids are composed of a meromycolic chain and an alpha-branch. Functional groups and carbon chain lengths vary depending on the genus, species and strain levels of bacteria. Corynebacteria also synthesize mycolic acids, called corynomycolic acids, which are shorter and less modified than mycobacterial mycolic acids. In mycobacteria, the biosynthetic pathway starts with de novo synthesis and elongation of fatty acids by FAS I and FAS II, respectively. FAS II products undergo further elongation, desaturation and modification to produce meromycolic acids, while carboxylation of very-long-chain acyl-CoA further elongated by FAS I yields carboxyacyl-CoA (alpha-branch). Mycolic beta-ketoester formed by condensation of the activated meromycolic chain and the carboxylated acyl chain, upon reduction, leads to the mature mycolate, TMM (trehalose monomycolate). Mycolyltransferase (Ag85) then catalyzes the transfer of a mycolate from TMM to the cell wall arabinogalactan and to other TMMs to form mAGP and TDM (trehalose dimycolate), respectively.

## Reactions
  Acetyl-CoA => Malonyl-CoA. ATP + Acetyl-CoA + HCO3- <=> ADP + Orthophosphate + Malonyl-CoA (R00742, EC 6.4.1.2). Catalysed by acetyl-CoA/propionyl-CoA/long-chain acyl-CoA carboxylase, biotin carboxylase, biotin carboxyl carrier protein: A1S_1270.
  Malonyl-CoA + Acyl-carrier protein => Malonyl-[acyl-carrier protein]. Malonyl-CoA + Acyl-carrier protein <=> CoA + Malonyl-[acyl-carrier protein] (R01626, EC 2.3.1.39). Catalysed by [acyl-carrier-protein] S-malonyltransferase: A1S_0817.
  Very-long-chain acyl-CoA => Very-long-chain alpha-carboxyacyl-CoA. ATP + Very-long-chain acyl-CoA + HCO3- <=> ADP + Orthophosphate + Very-long-chain alpha-carboxyacyl-CoA (R13256, EC 6.4.1.-). Catalysed by acetyl-CoA/propionyl-CoA/long-chain acyl-CoA carboxylase, biotin carboxylase, biotin carboxyl carrier protein: A1S_1270.
  Apo-[acyl-carrier protein] => Acyl-carrier protein. CoA + Apo-[acyl-carrier protein] <=> Adenosine 3',5'-bisphosphate + Acyl-carrier protein (R01625, EC 2.7.8.7). Catalysed by enterobactin synthetase component D / holo-[acyl-carrier protein] synthase: A1S_2373, A1S_2568.

## Other genes on the map
  /: holo-[acyl-carrier protein] synthase [EC:6.3.2.14 2.7.8.7]
  A1S_0510: putative acyl carrier protein (ACP) [K02078]
  A1S_0819: acyl carrier protein (ACP) [K02078]
